Cardiolipin Biosynthesis CL(13:0/i-13:0/i-19:0/22:0) (SMP0197347)

Organism: Homo sapiens
Category: Metabolic

Description:
Cardiolipin (CL) is an important component of the inner mitochondrial membrane where it constitutes about 20% of the total lipid composition. It is essential for the optimal function of numerous enzymes that are involved in mitochondrial energy metabolism (Wikipedia). Cardiolipin biosynthesis occurs mainly in the mitochondria, but there also exists an alternative synthesis route for CDP-diacylglycerol that takes place in the endoplasmic reticulum. This second route may supplement this pathway. All membrane-localized enzymes are coloured dark green in the image. First, dihydroxyacetone phosphate (or glycerone phosphate) from glycolysis is used by the cytosolic enzyme glycerol-3-phosphate dehydrogenase [NAD(+)] to synthesize sn-glycerol 3-phosphate. Second, the mitochondrial outer membrane enzyme glycerol-3-phosphate acyltransferase esterifies an acyl-group to the sn-1 position of sn-glycerol 3-phosphate to form 1-acyl-sn-glycerol 3-phosphate (lysophosphatidic acid or LPA). Third, the enzyme 1-acyl-sn-glycerol-3-phosphate acyltransferase converts LPA into phosphatidic acid (PA or 1,2-diacyl-sn-glycerol 3-phosphate) by esterifying an acyl-group to the sn-2 position of the glycerol backbone. PA is then transferred to the inner mitochondrial membrane to continue cardiolipin synthesis. Fourth, magnesium-dependent phosphatidate cytidylyltransferase catalyzes the conversion of PA into CDP-diacylglycerol. Fifth, CDP-diacylglycerol--glycerol-3-phosphate 3-phosphatidyltransferase synthesizes phosphatidylglycerophosphate (PGP). Sixth, phosphatidylglycerophosphatase and protein-tyrosine phosphatase dephosphorylates PGP to form phosphatidylglycerol (PG). Last, cardiolipin synthase catalyzes the synthesis of cardiolipin by transferring a phosphatidyl group from a second CDP-diacylglycerol to PG. It requires a divalent metal cation cofactor.

References:
PMID 16678169, PMID 21173190, PMID 22409430, PMID 18238778, PMID 16460752, PMID 24549054, PMID 7772607, PMID 14702039, PMID 17974005